One subsystem of SRR9205964.asm1 (Gibbons-Lab/2021_microbiome_course_data), a genome-scale metabolic model of an organism or community that the file does not name: 15 reactions and 15 genes.
The model file names no subsystems; reactions are grouped by the subsystem or pathway that their identifiers have in BiGG, VMH, KEGG or MetaCyc, so a group may be only a fragment of its pathway.

1. 3-sulfino-alanine transaminase (irreversible), EC 2.6.1.1
   3-Sulfino-L-alanine + 2-Oxoglutarate + H+ ⇌ 3-Sulfinopyruvate + L-Glutamate  (cytosol)
   Genes: k141_42_24 or k141_6_77

2. Adenylyl-sulfate kinase, EC 2.7.1.25
   Adenosine 5'-phosphosulfate + ATP → ADP + H+ + 3'-Phosphoadenylyl sulfate  (cytosol)

3. Phosphoadenylyl-sulfate reductase (thioredoxin), EC 1.8.4.8
   3'-Phosphoadenylyl sulfate + Reduced thioredoxin → 2 H+ + Adenosine 3',5'-bisphosphate + Sulfite + Oxidized thioredoxin  (cytosol)
   Genes: k141_33_14 or k141_56_36 or k141_60_197

4. 3',5'-bisphosphate nucleotidase, EC 3.1.3.7, 3.1.3.97
   H2O + Adenosine 3',5'-bisphosphate → AMP + Phosphate  (cytosol)
   Genes: k141_15_34

5. Sulfite reductase (NADPH2), EC 1.8.1.2
   5 H+ + 3 NADPH + Sulfite → 3 H2O + Hydrogen sulfide + 3 NADP+  (cytosol)
   Genes: k141_15_28

6. Cysteine synthase, EC 2.5.1.47, 2.5.1.65
   O-Acetyl-L-serine + Hydrogen sulfide → Acetate + L-Cysteine + H+  (cytosol)
   Genes: k141_56_126 or k141_6_43

7. Cysteine Desulfhydrase, EC 4.4.1.1, 4.4.1.28, 4.4.1.8
   L-Cysteine + H2O → Hydrogen sulfide + Ammonium + Pyruvate  (cytosol)
   Genes: k141_35_49 or k141_42_24 or k141_56_126

8. Cysteine synthase, EC 2.5.1.47, 2.5.1.65
   O-Acetyl-L-serine + Hydrogen sulfide → Acetate + L-Cysteine + H+  (cytosol)
   Genes: k141_6_43

9. Cysteine transaminase, EC 2.6.1.1, 2.6.1.3
   2-Oxoglutarate + L-Cysteine → L-Glutamate + Mercaptopyruvate  (cytosol)
   Genes: k141_42_24 or k141_6_77

10. Alanyl aminopeptidase (cys-gly), EC 3.4.11.1, 3.4.11.2, 3.4.11.23, 3.4.13.-, 3.4.13.18
   Cys Gly + H2O → L-Cysteine + Glycine  (cytosol)
   Genes: k141_33_8 or k141_34_46 or k141_3_151 or k141_65_110

11. ASPA2
   3-Sulfino-L-alanine + 2-Oxoglutarate + H+ → 3-Sulfinopyruvate + L-Glutamate  (cytosol)

12. Serine O-acetyltransferase, EC 2.3.1.30
   Acetyl-CoA + L-Serine ⇌ O-Acetyl-L-serine + CoA  (cytosol)
   Genes: k141_60_7

13. Cysteine synthase  Thiosulfate, EC 2.5.1.47, 2.5.1.49, 4.2.99.8
   O-Acetyl-L-serine + Reduced thioredoxin + Thiosulfate → Acetate + L-Cysteine + H+ + Sulfite + Oxidized thioredoxin  (cytosol)
   Genes: k141_56_126 or k141_6_43

14. O-acetyl-L-serine sulfhydrylase, EC 2.5.1.47
   O-Acetyl-L-serine + Thiosulfate → Acetate + S-Sulfo-L-cysteine  (cytosol)
   Genes: k141_6_43

15. S-sulfo-L-cysteine sulfite lyase
   2 Reduced glutathione + S-Sulfo-L-cysteine → L-Cysteine + Oxidized glutathione + H+ + Sulfite  (cytosol)

Subsystem: Cysteine Metabolism